A KEGG organism pathway
Organism: Campylobacter coli FB1 (Prokaryotes > Bacteria > Campylobacterota > Campylobacter)
Projected from a reference pathway through KEGG orthologs, so not all of it need apply to this organism.

[Reaction sequence 1 (genes listed for only part of it)]
1. CO2 + D-Ribulose 1,5-bisphosphate => 3-Phospho-D-glycerate. Reaction R00024. No gene is listed for this step.
2. 3-Phospho-D-glycerate => 3-Phospho-D-glyceroyl phosphate. ATP + 3-Phospho-D-glycerate <=> ADP + 3-Phospho-D-glyceroyl phosphate (R01512, EC 2.7.2.3). Catalysed by phosphoglycerate kinase: pgk (VC76_07015).
3. 3-Phospho-D-glyceroyl phosphate => D-Glyceraldehyde 3-phosphate. D-Glyceraldehyde 3-phosphate + Orthophosphate + NAD+ <=> 3-Phospho-D-glyceroyl phosphate + NADH + H+ (R01061, EC 1.2.1.12). Catalysed by glyceraldehyde 3-phosphate dehydrogenase (phosphorylating): gap (VC76_07020).
4. D-Glyceraldehyde 3-phosphate <=> Glycerone phosphate (R01015, EC 5.3.1.1). Catalysed by triosephosphate isomerase (TIM): tpiA (VC76_07010).
5. D-Glyceraldehyde 3-phosphate + Glycerone phosphate => D-Fructose 1,6-bisphosphate. D-Fructose 1,6-bisphosphate <=> Glycerone phosphate + D-Glyceraldehyde 3-phosphate (R01068, EC 4.1.2.13). Catalysed by fructose-bisphosphate aldolase, class II: fba (VC76_06300).
6. D-Fructose 1,6-bisphosphate => D-Fructose 6-phosphate. D-Fructose 1,6-bisphosphate + H2O <=> D-Fructose 6-phosphate + Orthophosphate (R00762, EC 3.1.3.11). Catalysed by fructose-1,6-bisphosphatase I: fbp (VC76_04070).
7. D-Fructose 6-phosphate + D-Glyceraldehyde 3-phosphate <=> D-Erythrose 4-phosphate + D-Xylulose 5-phosphate (R01067, EC 2.2.1.1). Catalysed by transketolase: tktA (VC76_00555).
8. D-Erythrose 4-phosphate + Glycerone phosphate => Sedoheptulose 1,7-bisphosphate. Sedoheptulose 1,7-bisphosphate <=> Glycerone phosphate + D-Erythrose 4-phosphate (R01829, EC 4.1.2.13). Catalysed by fructose-bisphosphate aldolase, class II: fba.
9. From the product of step 7: D-Erythrose 4-phosphate + D-Fructose 6-phosphate => Sedoheptulose 7-phosphate + D-Glyceraldehyde 3-phosphate. Sedoheptulose 7-phosphate + D-Glyceraldehyde 3-phosphate <=> D-Erythrose 4-phosphate + D-Fructose 6-phosphate (R08575, EC 2.2.1.2). Catalysed by transaldolase: tal (VC76_01460).
10. From the product of step 8: Sedoheptulose 1,7-bisphosphate => Sedoheptulose 7-phosphate. Reaction R01845. No gene is listed for this step.
11. Sedoheptulose 7-phosphate + D-Glyceraldehyde 3-phosphate <=> D-Ribose 5-phosphate + D-Xylulose 5-phosphate (R01641, EC 2.2.1.1). Catalysed by transketolase: tktA.
12. D-Ribose 5-phosphate <=> D-Ribulose 5-phosphate (R01056, EC 5.3.1.6). Catalysed by ribose 5-phosphate isomerase B: rpiB (VC76_04660).
13. From the product of step 11: D-Xylulose 5-phosphate => D-Ribulose 5-phosphate. D-Ribulose 5-phosphate <=> D-Xylulose 5-phosphate (R01529, EC 5.1.3.1). Catalysed by ribulose-phosphate 3-epimerase: rpe (VC76_02360).
14. D-Ribulose 5-phosphate => D-Ribulose 1,5-bisphosphate. Reaction R01523. No gene is listed for this step.

[Further reactions]
Oxaloacetate => (S)-Malate. (S)-Malate + NAD+ <=> Oxaloacetate + NADH + H+ (R00342, EC 1.1.1.37). Catalysed by malate dehydrogenase: mdh (VC76_02775).
Oxaloacetate => Phosphoenolpyruvate. ATP + Oxaloacetate <=> ADP + Phosphoenolpyruvate + CO2 (R00341, EC 4.1.1.49). Catalysed by phosphoenolpyruvate carboxykinase (ATP): pckA (VC76_04695).
(S)-Malate <=> Pyruvate + CO2. (S)-Malate + NADP+ <=> Pyruvate + CO2 + NADPH + H+ (R00216, EC 1.1.1.40). Catalysed by malate dehydrogenase (oxaloacetate-decarboxylating)(NADP+): maeB (VC76_06460).

This pathway is Carbon fixation in photosynthetic organisms - Campylobacter coli FB1.
KEGG pathway ccof00710
Class: Metabolism > Energy metabolism
